AGORA2 Klebsiella pneumoniae subsp pneumoniae WGLW1: Tryptophan metabolism
Organism: Klebsiella pneumoniae subsp pneumoniae WGLW1
16 reactions and 31 genes.
Reactions are grouped by the subsystem they have in other AGORA2 strains.

reaction | equation | compartment | EC | gene rule | PMID
5-Hydroxy-L-Tryptophan Decarboxy-Lyase | 5-hydroxy-L-tryptophan + H+ → CO2 + Serotonin | cytoplasm | 4.1.1.28 | WP_004177971.1 or HMPREF1305_RS01215 | -
5-Hydroxykynurenamine Decarboxy-Lyase | 5-hydroxykynurenine + H+ → 5-Hydroxykynurenamine + CO2 | cytoplasm | 4.1.1.28 | HMPREF1305_RS01215 or WP_004177971.1 | -
Acetyl Coenzyme A C-Acetyltransferase | 2 Acetyl-CoA ⇌ Acetoacetyl-CoA + CoA | cytoplasm | 2.3.1.9 | WP_004150456.1 or WP_004151639.1 or HMPREF1305_RS18290 or HMPREF1305_RS20915 or HMPREF1305_RS14435 or HMPREF1305_RS01660 or WP_004174951.1 or HMPREF1305_RS12660 or WP_002916052.1 or HMPREF1305_RS20915 or HMPREF1305_RS01660 or HMPREF1305_RS14435 or HMPREF1305_RS18290 or WP_004175759.1 or WP_004151578.1 or HMPREF1305_RS12660 or WP_004176315.1 or HMPREF1305_RS11555 | -
anthranilate synthase | chorismate + L-glutamine → anthranilate + L-glutamate + H+ + Pyruvate | cytoplasm | 4.1.3.27 | HMPREF1305_RS10860 and HMPREF1305_RS10865 | -
anthranilate phosphoribosyltransferase | anthranilate + 5-Phospho-alpha-D-ribose 1-diphosphate → Diphosphate + N-(5-Phospho-D-ribosyl)anthranilate | cytoplasm | 2.4.2.18 | HMPREF1305_RS10860 | -
phosphoribosylanthranilate isomerase | N-(5-Phospho-D-ribosyl)anthranilate ⇌ 1-(2-Carboxyphenylamino)-1-deoxy-D-ribulose 5-phosphate | cytoplasm | 5.3.1.24 | HMPREF1305_RS10855 | -
indole-3-glycerol-phosphate synthase | 1-(2-Carboxyphenylamino)-1-deoxy-D-ribulose 5-phosphate + H+ → C-(3-Indolyl)-glycerol 3-phosphate + CO2 + H2O | cytoplasm | 4.1.1.48 | HMPREF1305_RS10855 | -
tryptophan synthase (indoleglycerol phosphate) | C-(3-Indolyl)-glycerol 3-phosphate + L-serine → Glyceraldehyde 3-phosphate + H2O + L-tryptophan | cytoplasm | 4.2.1.20 | (HMPREF1305_RS10845 and HMPREF1305_RS10850) or WP_004175376.1 or HMPREF1305_RS05600 or HMPREF1305_RS16430 | -
(1S,2R)-1-C-(indol-3-yl)glycerol 3-phosphate | C-(3-Indolyl)-glycerol 3-phosphate ⇌ Glyceraldehyde 3-phosphate + Indole | cytoplasm | 4.2.1.20 | (HMPREF1305_RS10850 and HMPREF1305_RS10845) or WP_004175376.1 or HMPREF1305_RS05600 or HMPREF1305_RS16430 | -
tryptophan synthase (indole) | Indole + L-serine → H2O + L-tryptophan | cytoplasm | 4.2.1.122, 4.2.1.20 | (HMPREF1305_RS10845 and HMPREF1305_RS10850) or HMPREF1305_RS05600 or HMPREF1305_RS16430 or WP_004175376.1 | -
L-Tryptophan Decarboxy-Lyase | H+ + L-tryptophan → CO2 + Tryptamine | cytoplasm | 4.1.1.28 | HMPREF1305_RS01215 or WP_004177971.1 | -
anthranilate synthase 2 | chorismate + Ammonium → anthranilate + H2O + H+ + Pyruvate | cytoplasm | 4.1.3.27 | HMPREF1305_RS10865 and HMPREF1305_RS10860 | -
5-(2-Formylethyl)-4,6-dihydroxypicolinate: NADP+ Oxidoreductase | 5-(beta-Formylethyl)-4,6-dihydroxypicolinate + H2O + NADP+ ⇌ 5-(beta-Carboxyethyl)-4,6-dihydroxypicolinate + 2 H+ + NADPH | cytoplasm | - | HMPREF1305_RS13070 or WP_004176110.1 or WP_002920570.1 or WP_002913227.1 or HMPREF1305_RS23830 | -
5-(2-Formylethyl)-4,6-dihydroxypicolinate: NAD+ Oxidoreductase | 5-(beta-Formylethyl)-4,6-dihydroxypicolinate + H2O + NAD+ ⇌ 5-(beta-Carboxyethyl)-4,6-dihydroxypicolinate + 2 H+ + NADH | cytoplasm | - | WP_004176110.1 or HMPREF1305_RS23830 or WP_002913227.1 or WP_002920570.1 or HMPREF1305_RS13070 | -
Catalase | 2 3-hydroxyanthranilate + 4 O2 → Cinnavalininate + 2 Hydrogen peroxide + 4 H+ + 2 superoxide | cytoplasm | 1.11.1.6 | HMPREF1305_RS13275 or HMPREF1305_RS10755 | -
Picolinic Acid Decarboxylase | cis,cis-2-amino-3-(3-oxoprop-1-enyl)but-2-enedioate + H+ → 2-aminomuconate 6-semialdehyde(1-) + CO2 | cytoplasm | 4.1.1.45 | WP_002920331.1 | -

Genes: WP_004177971.1, HMPREF1305_RS01215, WP_004150456.1, WP_004151639.1, HMPREF1305_RS18290, HMPREF1305_RS20915, HMPREF1305_RS14435, HMPREF1305_RS01660, WP_004174951.1, HMPREF1305_RS12660, WP_002916052.1, WP_004175759.1, WP_004151578.1, WP_004176315.1, HMPREF1305_RS11555, HMPREF1305_RS10860, HMPREF1305_RS10865, HMPREF1305_RS13070, WP_004176110.1, WP_002920570.1, WP_002913227.1, HMPREF1305_RS23830, HMPREF1305_RS13275, HMPREF1305_RS10755, HMPREF1305_RS10855, WP_002920331.1, HMPREF1305_RS10845, HMPREF1305_RS10850, WP_004175376.1, HMPREF1305_RS05600, HMPREF1305_RS16430